Lactobacillus helveticus CIRM-BIA 104 (Tjmoutinho/Lactobacillus): Glycine, serine and threonine metabolism
Organism: Lactobacillus helveticus
13 reactions and 12 genes.
The model file names no subsystems; reactions are grouped by the subsystem or pathway that their identifiers have in BiGG, VMH, KEGG or MetaCyc, so a group may be only a fragment of its pathway.

1. ATP:L-aspartate 4-phosphotransferase (rxn00337_c), EC 2.7.2.4
   ATP + L-Aspartate ⇌ ADP + 4-Phospho-L-aspartate  (cytosol)
   Genes: 1226333_._3_._peg_._1044

2. L-Aspartate-4-semialdehyde:NADP+ oxidoreductase (phosphorylating) (rxn01643_c), EC 1.2.1.11
   NADPH + H+ + 4-Phospho-L-aspartate → NADP + Phosphate + L-Aspartate4-semialdehyde  (cytosol)
   Genes: (1226333_._3_._peg_._1169 or 1226333_._3_._peg_._1170) or (1226333_._3_._peg_._1169 or 1226333_._3_._peg_._1170)

3. ATP:(R)-glycerate 3-phosphotransferase (rxn01102_c), EC 2.7.1.31
   ATP + Glycerate ⇌ ADP + H+ + 3-Phosphoglycerate  (cytosol)
   Genes: 1226333_._3_._peg_._1407 or 1226333_._3_._peg_._1489

4. D-Glycerate:NADP+ 2-oxidoreductase (rxn01013_c), EC 1.1.1.79, 1.1.1.81
   NADP + Glycerate ⇌ NADPH + H+ + Hydroxypyruvate  (cytosol)
   Genes: (1226333_._3_._peg_._1458 or 1226333_._3_._peg_._1459) or (1226333_._3_._peg_._1458 or 1226333_._3_._peg_._1459)

5. D-Glycerate:NAD+ 2-oxidoreductase (rxn01011_c), EC 1.1.1.26, 1.1.1.29, 1.1.1.81
   NAD + Glycerate ⇌ NADH + H+ + Hydroxypyruvate  (cytosol)
   Genes: (1226333_._3_._peg_._1458 or 1226333_._3_._peg_._1459) or (1226333_._3_._peg_._1458 or 1226333_._3_._peg_._1459) or (1226333_._3_._peg_._1458 or 1226333_._3_._peg_._1459)

6. rxn12191 (rxn12191_c), EC 1.1.1.-, 1.1.1.1
   NADP + Choline ⇌ NADPH + H+ + Betaine aldehyde  (cytosol)
   Genes: 1226333_._3_._peg_._721

7. choline dehydrogenase (rxn10770_c), EC 1.1.1.1
   NAD + Choline ⇌ NADH + H+ + Betaine aldehyde  (cytosol)
   Genes: 1226333_._3_._peg_._721

8. L-cystathionine cysteine-lyase (deaminating; 2-oxobutanoate-forming) (rxn00742_c), EC 4.4.1.1
   H2O + Cystathionine → NH3 + L-Cysteine + 2-Oxobutyrate  (cytosol)
   Genes: 1226333_._3_._peg_._2194

9. L-serine hydro-lyase (adding hydrogen sulfide, L-cysteine-forming) (rxn05909_c), EC 4.2.1.22
   L-Serine + H+ + H2S ⇌ H2O + L-Cysteine  (cytosol)
   Genes: 1226333_._3_._peg_._2195

10. (R)-1-Aminopropan-2-ol:NAD+ oxidoreductase (rxn02667_c), EC 1.1.1.75
   NAD + 1-Aminopropan-2-ol → NADH + H+ + Aminoacetone  (cytosol)

11. Aminoacetone:oxygen oxidoreductase(deaminating)(flavin-containing) (rxn01833_c), EC 1.4.3.21, 1.4.3.4
   H2O + O2 + Aminoacetone → NH3 + H2O2 + 2-Oxopropanal  (cytosol)

12. 5,10-Methylenetetrahydrofolate:glycine hydroxymethyltransferase (rxn00692_c), EC 2.1.2.1
   H2O + Glycine + 5-10-Methylenetetrahydrofolate ⇌ L-Serine + Tetrahydrofolate  (cytosol)
   Genes: 1226333_._3_._peg_._1601

13. S-aminomethyldihydrolipoylprotein:(6S)-tetrahydrofolate aminomethyltransferase (ammonia-forming) (rxn06600_c), EC 2.1.2.10
   Tetrahydrofolate + S-Aminomethyldihydrolipoylprotein → NH3 + 5-10-Methylenetetrahydrofolate + Dihydrolipolprotein  (cytosol)
   Genes: 1226333_._3_._peg_._1594